Lysine biosynthesis in Roseivirga pacifica
Subsystem of Fabibacter (bioasp/seed2lp), a genome-scale metabolic model of Roseivirga pacifica. It holds 3 reactions and 2 genes.
The model file names no subsystems; reactions are grouped by the subsystem or pathway that their identifiers have in BiGG, VMH, KEGG or MetaCyc, so a group may be only a fragment of its pathway.

- Acetyl-CoA + H2O + 2,3,4,5-Tetrahydrodipicolinate → CoA + N-Acetyl-L-2-amino-6-oxopimelate in the cytosol. L-2,3,4,5-tetrahydrodipicolinate N2-acetyltransferase (EC 2.3.1.89), encoded by BMW98_RS14650.
- L-Glutamate + N-Acetyl-L-2-amino-6-oxopimelate ⇌ 2-Oxoglutarate + N6-Acetyl-LL-2,6-diaminoheptanedioate in the cytosol. E N-acetyl-L,L-diaminopimelate aminotransferase (EC 2.6.1.-), encoded by BMW98_RS13510.
- H2O + N6-Acetyl-LL-2,6-diaminoheptanedioate ⇌ LL-2,6-Diaminoheptanedioate + Acetate in the cytosol. N-acetyl-L,L-diaminopimelate deacetylase (EC 3.5.1.47), no gene assigned.

Genes: BMW98_RS13510, BMW98_RS14650